# Biosynthesis of secondary metabolites - Corynebacterium canis (part 1 of 2)
KEGG pathway ccaw01110
Organism: Corynebacterium canis (Prokaryotes > Bacteria > Actinomycetota > Corynebacterium)
Derived from the reference map by orthology, which does not show that the pathway is active here.
Class: Pathway map

Valine/isoleucine biosynthesis, pyruvate => valine / 2-oxobutanoate => isoleucine (module M00019, complete in this genome):
1. Pyruvate <=> (S)-2-Acetolactate. (S)-2-Acetolactate + CO2 <=> 2 Pyruvate (R00226, EC 2.2.1.6). Catalysed by acetolactate synthase I/II/III large subunit: ilvB (CCANI_06025); acetolactate synthase I/III small subunit: ilvH (CCANI_06030).
2. (S)-2-Acetolactate <=> 3-Hydroxy-3-methyl-2-oxobutanoic acid (R05071, EC 1.1.1.86). Catalysed by ketol-acid reductoisomerase: ilvC1 (CCANI_06035).
3. 3-Hydroxy-3-methyl-2-oxobutanoic acid <=> (R)-2,3-Dihydroxy-3-methylbutanoate. (R)-2,3-Dihydroxy-3-methylbutanoate + NADP+ <=> 3-Hydroxy-3-methyl-2-oxobutanoic acid + NADPH + H+ (R04440, EC 1.1.1.86). Catalysed by ketol-acid reductoisomerase: ilvC1.
- Alternative to steps 2-3: (S)-2-Acetolactate => (R)-2,3-Dihydroxy-3-methylbutanoate. (R)-2,3-Dihydroxy-3-methylbutanoate + NADP+ <=> (S)-2-Acetolactate + NADPH + H+ (R04439, EC 1.1.1.86). Catalysed by ketol-acid reductoisomerase: ilvC1.
4. (R)-2,3-Dihydroxy-3-methylbutanoate <=> 3-Methyl-2-oxobutanoic acid. (R)-2,3-Dihydroxy-3-methylbutanoate <=> 3-Methyl-2-oxobutanoic acid + H2O (R04441, EC 4.2.1.9). Catalysed by dihydroxy-acid dehydratase: ilvD (CCANI_06010).
5. 3-Methyl-2-oxobutanoic acid <=> L-Valine. L-Valine + 2-Oxoglutarate <=> 3-Methyl-2-oxobutanoic acid + L-Glutamate (R01214, EC 2.6.1.42). Catalysed by branched-chain amino acid aminotransferase: ilvE (CCANI_09880).
6. New starting compound: 2-Oxobutanoate <=> (S)-2-Aceto-2-hydroxybutanoate. Pyruvate + 2-Oxobutanoate <=> (S)-2-Aceto-2-hydroxybutanoate + CO2 (R08648, EC 2.2.1.6). Catalysed by acetolactate synthase I/II/III large subunit: ilvB; acetolactate synthase I/III small subunit: ilvH.
7. (S)-2-Aceto-2-hydroxybutanoate <=> (R)-3-Hydroxy-3-methyl-2-oxopentanoate (R05069, EC 1.1.1.86). Catalysed by ketol-acid reductoisomerase: ilvC1.
8. (R)-3-Hydroxy-3-methyl-2-oxopentanoate <=> (R)-2,3-Dihydroxy-3-methylpentanoate. (R)-2,3-Dihydroxy-3-methylpentanoate + NADP+ <=> (R)-3-Hydroxy-3-methyl-2-oxopentanoate + NADPH + H+ (R05068, EC 1.1.1.86). Catalysed by ketol-acid reductoisomerase: ilvC1.
9. (R)-2,3-Dihydroxy-3-methylpentanoate <=> (S)-3-Methyl-2-oxopentanoic acid. (R)-2,3-Dihydroxy-3-methylpentanoate <=> (S)-3-Methyl-2-oxopentanoic acid + H2O (R05070, EC 4.2.1.9). Catalysed by dihydroxy-acid dehydratase: ilvD.
10. (S)-3-Methyl-2-oxopentanoic acid <=> L-Isoleucine. L-Isoleucine + 2-Oxoglutarate <=> (S)-3-Methyl-2-oxopentanoic acid + L-Glutamate (R02199, EC 2.6.1.42). Catalysed by branched-chain amino acid aminotransferase: ilvE.

C5 isoprenoid biosynthesis, non-mevalonate pathway (module M00096, complete in this genome):
1. D-Glyceraldehyde 3-phosphate + Pyruvate <=> 1-Deoxy-D-xylulose 5-phosphate. Pyruvate + D-Glyceraldehyde 3-phosphate <=> 1-Deoxy-D-xylulose 5-phosphate + CO2 (R05636, EC 2.2.1.7). Catalysed by 1-deoxy-D-xylulose-5-phosphate synthase: dxs (CCANI_08195).
2. 1-Deoxy-D-xylulose 5-phosphate <=> 2-C-Methyl-D-erythritol 4-phosphate. 2-C-Methyl-D-erythritol 4-phosphate + NADP+ <=> 1-Deoxy-D-xylulose 5-phosphate + NADPH + H+ (R05688, EC 1.1.1.267). Catalysed by 1-deoxy-D-xylulose-5-phosphate reductoisomerase: dxr (CCANI_08935).
3. 2-C-Methyl-D-erythritol 4-phosphate <=> 4-(Cytidine 5'-diphospho)-2-C-methyl-D-erythritol. 2-C-Methyl-D-erythritol 4-phosphate + CTP <=> 4-(Cytidine 5'-diphospho)-2-C-methyl-D-erythritol + Diphosphate (R05633, EC 2.7.7.60). Catalysed by 2-C-methyl-D-erythritol 4-phosphate cytidylyltransferase: ispD (CCANI_12085).
4. 4-(Cytidine 5'-diphospho)-2-C-methyl-D-erythritol <=> 2-Phospho-4-(cytidine 5'-diphospho)-2-C-methyl-D-erythritol. 4-(Cytidine 5'-diphospho)-2-C-methyl-D-erythritol + ATP <=> 2-Phospho-4-(cytidine 5'-diphospho)-2-C-methyl-D-erythritol + ADP (R05634, EC 2.7.1.148). Catalysed by 4-diphosphocytidyl-2-C-methyl-D-erythritol kinase: ispE (CCANI_04365).
5. 2-Phospho-4-(cytidine 5'-diphospho)-2-C-methyl-D-erythritol <=> 2-C-Methyl-D-erythritol 2,4-cyclodiphosphate. 2-Phospho-4-(cytidine 5'-diphospho)-2-C-methyl-D-erythritol <=> 2-C-Methyl-D-erythritol 2,4-cyclodiphosphate + CMP (R05637, EC 4.6.1.12). Catalysed by 2-C-methyl-D-erythritol 2,4-cyclodiphosphate synthase: ispF (CCANI_12080).
6. 2-C-Methyl-D-erythritol 2,4-cyclodiphosphate <=> 1-Hydroxy-2-methyl-2-butenyl 4-diphosphate. 2-C-Methyl-D-erythritol 2,4-cyclodiphosphate + 2 Reduced ferredoxin <=> 1-Hydroxy-2-methyl-2-butenyl 4-diphosphate + H2O + 2 Oxidized ferredoxin (R08689, EC 1.17.7.1). Catalysed by (E)-4-hydroxy-3-methylbut-2-enyl-diphosphate synthase: ispG (CCANI_08925). Alternatively: 1-Hydroxy-2-methyl-2-butenyl 4-diphosphate + H2O + Oxidized flavodoxin <=> 2-C-Methyl-D-erythritol 2,4-cyclodiphosphate + Reduced flavodoxin (R10859, EC 1.17.7.3). Catalysed by (E)-4-hydroxy-3-methylbut-2-enyl-diphosphate synthase: ispG.
7. 1-Hydroxy-2-methyl-2-butenyl 4-diphosphate <=> Isopentenyl diphosphate. 1-Hydroxy-2-methyl-2-butenyl 4-diphosphate + 2 Reduced ferredoxin + 2 H+ <=> Isopentenyl diphosphate + 2 Oxidized ferredoxin + H2O (R05884, EC 1.17.7.4). Catalysed by 4-hydroxy-3-methylbut-2-en-1-yl diphosphate reductase: ispH (CCANI_04760).
8. Isopentenyl diphosphate <=> Dimethylallyl diphosphate (R01123, EC 5.3.3.2). Catalysed by isopentenyl-diphosphate Delta-isomerase: idi (CCANI_10355).

Shikimate pathway, phosphoenolpyruvate + erythrose-4P => chorismate (module M00022, complete in this genome):
1. Phosphoenolpyruvate + D-Erythrose 4-phosphate <=> 2-Dehydro-3-deoxy-D-arabino-heptonate 7-phosphate. Phosphoenolpyruvate + D-Erythrose 4-phosphate + H2O <=> 2-Dehydro-3-deoxy-D-arabino-heptonate 7-phosphate + Orthophosphate (R01826, EC 2.5.1.54). Catalysed by 3-deoxy-7-phosphoheptulonate synthase: aroG (CCANI_09755).
2. 2-Dehydro-3-deoxy-D-arabino-heptonate 7-phosphate <=> 3-Dehydroquinate. 2-Dehydro-3-deoxy-D-arabino-heptonate 7-phosphate <=> 3-Dehydroquinate + Orthophosphate (R03083, EC 4.2.3.4). Catalysed by 3-dehydroquinate synthase: aroB (CCANI_07815).
3. 3-Dehydroquinate <=> 3-Dehydroshikimate. 3-Dehydroquinate <=> 3-Dehydroshikimate + H2O (R03084, EC 4.2.1.10). Catalysed by 3-dehydroquinate dehydratase II: aroQ (CCANI_07810).
4. 3-Dehydroshikimate <=> Shikimate. Reaction R02413. No gene is listed for this step.
5. Shikimate <=> Shikimate 3-phosphate. ATP + Shikimate <=> ADP + Shikimate 3-phosphate (R02412, EC 2.7.1.71). Catalysed by shikimate kinase: aroK (CCANI_07820).
6. Shikimate 3-phosphate <=> 5-O-(1-Carboxyvinyl)-3-phosphoshikimate. Phosphoenolpyruvate + Shikimate 3-phosphate <=> Orthophosphate + 5-O-(1-Carboxyvinyl)-3-phosphoshikimate (R03460, EC 2.5.1.19). Catalysed by 3-phosphoshikimate 1-carboxyvinyltransferase: aroA (CCANI_03320).
7. 5-O-(1-Carboxyvinyl)-3-phosphoshikimate <=> Chorismate. 5-O-(1-Carboxyvinyl)-3-phosphoshikimate <=> Chorismate + Orthophosphate (R01714, EC 4.2.3.5). Catalysed by chorismate synthase: aroC (CCANI_07825).

Tryptophan biosynthesis, chorismate => tryptophan (module M00023, complete in this genome):
1. Chorismate <=> Anthranilate. Chorismate + Ammonia <=> Anthranilate + Pyruvate + H2O (R00985, EC 4.1.3.27). Catalysed by anthranilate synthase component I: trpE (CCANI_13655); anthranilate synthase component II: phnB (CCANI_13660). Alternatively: Chorismate + L-Glutamine <=> Anthranilate + Pyruvate + L-Glutamate (R00986, EC 4.1.3.27). Catalysed by anthranilate synthase component I: trpE; anthranilate synthase component II: phnB.
2. Anthranilate <=> N-(5-Phospho-D-ribosyl)anthranilate. N-(5-Phospho-D-ribosyl)anthranilate + Diphosphate <=> Anthranilate + 5-Phospho-alpha-D-ribose 1-diphosphate (R01073, EC 2.4.2.18). Catalysed by anthranilate phosphoribosyltransferase: trpGD (CCANI_13665).
3. N-(5-Phospho-D-ribosyl)anthranilate <=> 1-(2-Carboxyphenylamino)-1-deoxy-D-ribulose 5-phosphate (R03509, EC 5.3.1.24). Catalysed by indole-3-glycerol phosphate synthase / phosphoribosylanthranilate isomerase: trpC2 (CCANI_13670); phosphoribosyl isomerase A: hisA (CCANI_09325).
4. 1-(2-Carboxyphenylamino)-1-deoxy-D-ribulose 5-phosphate <=> Indoleglycerol phosphate. 1-(2-Carboxyphenylamino)-1-deoxy-D-ribulose 5-phosphate <=> Indoleglycerol phosphate + CO2 + H2O (R03508, EC 4.1.1.48). Catalysed by indole-3-glycerol phosphate synthase: trpC1 (CCANI_09300); indole-3-glycerol phosphate synthase / phosphoribosylanthranilate isomerase: trpC2.
5. Indoleglycerol phosphate <=> L-Tryptophan. L-Serine + Indoleglycerol phosphate <=> L-Tryptophan + D-Glyceraldehyde 3-phosphate + H2O (R02722, EC 4.2.1.20). Catalysed by tryptophan synthase alpha chain: trpA (CCANI_13680); tryptophan synthase beta chain: trpB1 (CCANI_13650), trpB2 (CCANI_13675).

Threonine biosynthesis, aspartate => homoserine => threonine (module M00018, complete in this genome):
1. L-Aspartate <=> 4-Phospho-L-aspartate. ATP + L-Aspartate <=> ADP + 4-Phospho-L-aspartate (R00480, EC 2.7.2.4). Catalysed by aspartate kinase: lysC (CCANI_00625).
2. 4-Phospho-L-aspartate <=> L-Aspartate 4-semialdehyde. L-Aspartate 4-semialdehyde + Orthophosphate + NADP+ <=> 4-Phospho-L-aspartate + NADPH + H+ (R02291, EC 1.2.1.11). Catalysed by aspartate-semialdehyde dehydrogenase: asd (CCANI_00640).
3. L-Aspartate 4-semialdehyde <=> L-Homoserine. L-Homoserine + NAD+ <=> L-Aspartate 4-semialdehyde + NADH + H+ (R01773, EC 1.1.1.3). Catalysed by homoserine dehydrogenase: hom (CCANI_05565). Alternatively: L-Homoserine + NADP+ <=> L-Aspartate 4-semialdehyde + NADPH + H+ (R01775, EC 1.1.1.3). Catalysed by homoserine dehydrogenase: hom.
4. L-Homoserine <=> O-Phospho-L-homoserine. ATP + L-Homoserine <=> ADP + O-Phospho-L-homoserine (R01771, EC 2.7.1.39). Catalysed by homoserine kinase: thrB (CCANI_05570).
5. O-Phospho-L-homoserine <=> L-Threonine. O-Phospho-L-homoserine + H2O <=> L-Threonine + Orthophosphate (R01466, EC 4.2.3.1). Catalysed by threonine synthase: thrC (CCANI_00135).

Leucine biosynthesis, 2-oxoisovalerate => 2-oxoisocaproate (module M00432, complete in this genome):
1. 3-Methyl-2-oxobutanoic acid + Acetyl-CoA <=> alpha-Isopropylmalate. alpha-Isopropylmalate + CoA <=> Acetyl-CoA + 3-Methyl-2-oxobutanoic acid + H2O (R01213, EC 2.3.3.13). Catalysed by 2-isopropylmalate synthase: leuA (CCANI_00615).
2. alpha-Isopropylmalate <=> (2R,3S)-3-Isopropylmalate. alpha-Isopropylmalate <=> 2-Isopropylmaleate + H2O (R03968, EC 4.2.1.33). Catalysed by 3-isopropylmalate/(R)-2-methylmalate dehydratase large subunit: leuC (CCANI_06220); 3-isopropylmalate/(R)-2-methylmalate dehydratase small subunit: leuD (CCANI_06225). Then: (2R,3S)-3-Isopropylmalate <=> 2-Isopropylmaleate + H2O (R04001, EC 4.2.1.33). Catalysed by 3-isopropylmalate/(R)-2-methylmalate dehydratase large subunit: leuC; 3-isopropylmalate/(R)-2-methylmalate dehydratase small subunit: leuD.
3. (2R,3S)-3-Isopropylmalate => 4-Methyl-2-oxopentanoate. (2R,3S)-3-Isopropylmalate + NAD+ <=> (2S)-2-Isopropyl-3-oxosuccinate + NADH + H+ (R04426, EC 1.1.1.85). Catalysed by 3-isopropylmalate dehydrogenase: leuB (CCANI_06100). Then: 4-Methyl-2-oxopentanoate + CO2 <=> (2S)-2-Isopropyl-3-oxosuccinate (R01652). Non-enzymatic.

dTDP-L-Rha biosynthesis, Glc-1P => dTDP-L-Rha (module M00793, complete in this genome):
1. D-Glucose 1-phosphate <=> dTDP-glucose. dTTP + D-Glucose 1-phosphate <=> Diphosphate + dTDP-glucose (R02328, EC 2.7.7.24). Catalysed by glucose-1-phosphate thymidylyltransferase: rmlA (CCANI_01395).
2. dTDP-glucose <=> dTDP-4-oxo-6-deoxy-D-glucose. dTDP-glucose <=> dTDP-4-oxo-6-deoxy-D-glucose + H2O (R06513, EC 4.2.1.46). Catalysed by dTDP-glucose 4,6-dehydratase: rmlB (CCANI_01385).
3. dTDP-4-oxo-6-deoxy-D-glucose <=> dTDP-4-dehydro-beta-L-rhamnose (R06514, EC 5.1.3.13). Catalysed by dTDP-4-dehydrorhamnose 3,5-epimerase: rmlC (CCANI_01390).
4. dTDP-4-dehydro-beta-L-rhamnose <=> dTDP-L-rhamnose. dTDP-L-rhamnose + NADP+ <=> dTDP-4-dehydro-beta-L-rhamnose + NADPH + H+ (R02777, EC 1.1.1.133). Catalysed by dTDP-4-dehydrorhamnose reductase: rmlD (CCANI_03170).

C10-C20 isoprenoid biosynthesis, bacteria (module M00364, complete in this genome):
1. Dimethylallyl diphosphate + Isopentenyl diphosphate <=> Geranyl diphosphate. Dimethylallyl diphosphate + Isopentenyl diphosphate <=> Diphosphate + Geranyl diphosphate (R01658, EC 2.5.1.1). Catalysed by geranylgeranyl diphosphate synthase, type I: CCANI_09730; geranylgeranyl diphosphate synthase, type II: ispB (CCANI_10360).
2. Geranyl diphosphate + Isopentenyl diphosphate <=> trans,trans-Farnesyl diphosphate. Geranyl diphosphate + Isopentenyl diphosphate <=> Diphosphate + trans,trans-Farnesyl diphosphate (R02003, EC 2.5.1.10). Catalysed by geranylgeranyl diphosphate synthase, type I: CCANI_09730; geranylgeranyl diphosphate synthase, type II: ispB.
3. trans,trans-Farnesyl diphosphate + Isopentenyl diphosphate <=> Geranylgeranyl diphosphate. trans,trans-Farnesyl diphosphate + Isopentenyl diphosphate <=> Diphosphate + Geranylgeranyl diphosphate (R02061, EC 2.5.1.29). Catalysed by geranylgeranyl diphosphate synthase, type I: CCANI_09730; geranylgeranyl diphosphate synthase, type II: ispB.

Cysteine biosynthesis, serine => cysteine (module M00021, complete in this genome):
1. L-Serine <=> O-Acetyl-L-serine. L-Serine + Acetyl-CoA <=> O-Acetyl-L-serine + CoA (R00586, EC 2.3.1.30). Catalysed by serine O-acetyltransferase: cysE (CCANI_11595).
2. O-Acetyl-L-serine + Hydrogen sulfide <=> L-Cysteine. O-Acetyl-L-serine + Hydrogen sulfide <=> L-Cysteine + Acetate (R00897, EC 2.5.1.47). Catalysed by cysteine synthase: cysK1 (CCANI_11590).

Histidine biosynthesis, PRPP => histidine (module M00026, partly present):
1. 5-Phospho-alpha-D-ribose 1-diphosphate <=> 1-(5-Phospho-D-ribosyl)-ATP. 1-(5-Phospho-D-ribosyl)-ATP + Diphosphate <=> ATP + 5-Phospho-alpha-D-ribose 1-diphosphate (R01071, EC 2.4.2.17). Catalysed by ATP phosphoribosyltransferase: hisG (CCANI_07185).
2. 1-(5-Phospho-D-ribosyl)-ATP <=> Phosphoribosyl-AMP. Reaction R04035. No gene is listed for this step.
3. Phosphoribosyl-AMP <=> 5-(5-Phospho-D-ribosylaminoformimino)-1-(5-phosphoribosyl)-imidazole-4-carboxamide. Phosphoribosyl-AMP + H2O <=> 5-(5-Phospho-D-ribosylaminoformimino)-1-(5-phosphoribosyl)-imidazole-4-carboxamide (R04037, EC 3.5.4.19). Catalysed by phosphoribosyl-AMP cyclohydrolase: CCANI_09310.
4. 5-(5-Phospho-D-ribosylaminoformimino)-1-(5-phosphoribosyl)-imidazole-4-carboxamide <=> N-(5'-Phospho-D-1'-ribulosylformimino)-5-amino-1-(5''-phospho-D-ribosyl)-4-imidazolecarboxamide (R04640, EC 5.3.1.16). Catalysed by phosphoribosyl isomerase A: hisA.
5. N-(5'-Phospho-D-1'-ribulosylformimino)-5-amino-1-(5''-phospho-D-ribosyl)-4-imidazolecarboxamide <=> D-erythro-1-(Imidazol-4-yl)glycerol 3-phosphate. N-(5'-Phospho-D-1'-ribulosylformimino)-5-amino-1-(5''-phospho-D-ribosyl)-4-imidazolecarboxamide + L-Glutamine <=> D-erythro-1-(Imidazol-4-yl)glycerol 3-phosphate + 1-(5'-Phosphoribosyl)-5-amino-4-imidazolecarboxamide + L-Glutamate (R04558, EC 4.3.2.10). Catalysed by imidazole glycerol-phosphate synthase subunit HisF: hisF (CCANI_09315); imidazole glycerol-phosphate synthase subunit HisH: hisH (CCANI_09330).
6. D-erythro-1-(Imidazol-4-yl)glycerol 3-phosphate <=> 3-(Imidazol-4-yl)-2-oxopropyl phosphate. D-erythro-1-(Imidazol-4-yl)glycerol 3-phosphate <=> 3-(Imidazol-4-yl)-2-oxopropyl phosphate + H2O (R03457, EC 4.2.1.19). Catalysed by imidazoleglycerol-phosphate dehydratase: hisB (CCANI_09340).
7. 3-(Imidazol-4-yl)-2-oxopropyl phosphate <=> L-Histidinol phosphate. L-Histidinol phosphate + 2-Oxoglutarate <=> 3-(Imidazol-4-yl)-2-oxopropyl phosphate + L-Glutamate (R03243, EC 2.6.1.9). Catalysed by histidinol-phosphate aminotransferase: pat (CCANI_00435), hisC (CCANI_09345), cobD (CCANI_10045).
8. L-Histidinol phosphate <=> L-Histidinol. L-Histidinol phosphate + H2O <=> L-Histidinol + Orthophosphate (R03013, EC 3.1.3.15). Catalysed by histidinol-phosphatase: hisN (CCANI_03555).
9. L-Histidinol <=> L-Histidinal. L-Histidinol + NAD+ <=> L-Histidinal + NADH + H+ (R03012, EC 1.1.1.23). Catalysed by histidinol dehydrogenase: hisD (CCANI_09350).
10. L-Histidinal <=> L-Histidine. L-Histidinal + H2O + NAD+ <=> L-Histidine + NADH + H+ (R01163, EC 1.1.1.23). Catalysed by histidinol dehydrogenase: hisD.

Heme biosynthesis, plants and bacteria, glutamate => heme (module M00121, partly present):
1. L-Glutamate <=> L-Glutamyl-tRNA(Glu). tRNA(Glu) + L-Glutamate + ATP <=> L-Glutamyl-tRNA(Glu) + Diphosphate + AMP (R05578, EC 6.1.1.17). Catalysed by glutamyl-tRNA synthetase: gltX (CCANI_06170), gluQ (CCANI_07060).
2. L-Glutamyl-tRNA(Glu) <=> (S)-4-Amino-5-oxopentanoate. L-Glutamyl-tRNA(Glu) + NADPH + H+ <=> (S)-4-Amino-5-oxopentanoate + tRNA(Glu) + NADP+ (R04109, EC 1.2.1.70). Catalysed by glutamyl-tRNA reductase: hemA (CCANI_01305).
3. (S)-4-Amino-5-oxopentanoate <=> 5-Aminolevulinate. 5-Aminolevulinate <=> (S)-4-Amino-5-oxopentanoate (R02272, EC 5.4.3.8). Catalysed by glutamate-1-semialdehyde 2,1-aminomutase: hemL2 (CCANI_01345).
4. 5-Aminolevulinate <=> Porphobilinogen. 2 5-Aminolevulinate <=> Porphobilinogen + 2 H2O (R00036, EC 4.2.1.24). Catalysed by porphobilinogen synthase: hemB (CCANI_01320).
5. Porphobilinogen <=> Hydroxymethylbilane. 4 Porphobilinogen + H2O <=> Hydroxymethylbilane + 4 Ammonia (R00084, EC 2.5.1.61). Catalysed by hydroxymethylbilane synthase: hemC (CCANI_01310).
6. Hydroxymethylbilane <=> Uroporphyrinogen III. Hydroxymethylbilane <=> Uroporphyrinogen III + H2O (R03165, EC 4.2.1.75). Catalysed by uroporphyrinogen III methyltransferase / synthase: nasF (CCANI_01315).
7. Uroporphyrinogen III <=> Coproporphyrinogen III. Uroporphyrinogen III <=> Coproporphyrinogen III + 4 CO2 (R03197, EC 4.1.1.37). Catalysed by uroporphyrinogen decarboxylase: hemE (CCANI_01335).
8. Coproporphyrinogen III <=> Protoporphyrinogen IX. Reaction R03220 or R06895. No gene is listed for this step.
9. Protoporphyrinogen IX <=> Protoporphyrin. Protoporphyrinogen IX + 3 Oxygen <=> Protoporphyrin + 3 Hydrogen peroxide (R03222, EC 1.3.3.4). Catalysed by protoporphyrinogen/coproporphyrinogen III oxidase: hemY (CCANI_01340).
10. Protoporphyrin <=> Heme. Protoporphyrin + Fe2+ <=> Heme + 2 H+ (R00310, EC 4.98.1.1). Catalysed by protoporphyrin/coproporphyrin ferrochelatase: hemH (CCANI_07345).

Riboflavin biosynthesis, plants and bacteria, GTP => riboflavin/FMN/FAD (module M00125, partly present):
1. GTP <=> 2,5-Diamino-6-(5-phospho-D-ribosylamino)pyrimidin-4(3H)-one. GTP + 4 H2O <=> Formate + 2,5-Diamino-6-(5-phospho-D-ribosylamino)pyrimidin-4(3H)-one + 2 Orthophosphate (R00425, EC 3.5.4.25). Catalysed by 3,4-dihydroxy 2-butanone 4-phosphate synthase / GTP cyclohydrolase II: ribBA (CCANI_07650).
2. 2,5-Diamino-6-(5-phospho-D-ribosylamino)pyrimidin-4(3H)-one <=> 5-Amino-6-(5'-phosphoribosylamino)uracil. 2,5-Diamino-6-(5-phospho-D-ribosylamino)pyrimidin-4(3H)-one + H2O <=> 5-Amino-6-(5'-phosphoribosylamino)uracil + Ammonia (R03459, EC 3.5.4.26). Catalysed by diaminohydroxyphosphoribosylaminopyrimidine deaminase / 5-amino-6-(5-phosphoribosylamino)uracil reductase: ribD (CCANI_07660).
3. 5-Amino-6-(5'-phosphoribosylamino)uracil <=> 5-Amino-6-(5'-phospho-D-ribitylamino)uracil. 5-Amino-6-(5'-phospho-D-ribitylamino)uracil + NADP+ <=> 5-Amino-6-(5'-phosphoribosylamino)uracil + NADPH + H+ (R03458, EC 1.1.1.193). Catalysed by diaminohydroxyphosphoribosylaminopyrimidine deaminase / 5-amino-6-(5-phosphoribosylamino)uracil reductase: ribD.
4. 5-Amino-6-(5'-phospho-D-ribitylamino)uracil <=> 5-Amino-6-(1-D-ribitylamino)uracil. Reaction R07280. No gene is listed for this step.
5. New starting compound: D-Ribulose 5-phosphate <=> L-3,4-Dihydroxybutan-2-one 4-phosphate. D-Ribulose 5-phosphate <=> L-3,4-Dihydroxybutan-2-one 4-phosphate + Formate (R07281, EC 4.1.99.12). Catalysed by 3,4-dihydroxy 2-butanone 4-phosphate synthase / GTP cyclohydrolase II: ribBA.
6. 5-Amino-6-(1-D-ribitylamino)uracil + L-3,4-Dihydroxybutan-2-one 4-phosphate <=> 6,7-Dimethyl-8-(D-ribityl)lumazine. 5-Amino-6-(1-D-ribitylamino)uracil + L-3,4-Dihydroxybutan-2-one 4-phosphate <=> 6,7-Dimethyl-8-(D-ribityl)lumazine + 2 H2O + Orthophosphate (R04457, EC 2.5.1.78). Catalysed by 6,7-dimethyl-8-ribityllumazine synthase: ribH (CCANI_07645).
7. 6,7-Dimethyl-8-(D-ribityl)lumazine <=> Riboflavin. 2 6,7-Dimethyl-8-(D-ribityl)lumazine <=> Riboflavin + 5-Amino-6-(1-D-ribitylamino)uracil (R00066, EC 2.5.1.9). Catalysed by riboflavin synthase: ribE (CCANI_07655).
8. Riboflavin <=> FMN. ATP + Riboflavin <=> ADP + FMN (R00549, EC 2.7.1.26). Catalysed by riboflavin kinase / FMN adenylyltransferase: ribF (CCANI_08665).
9. FMN <=> FAD. ATP + FMN <=> Diphosphate + FAD (R00161, EC 2.7.7.2). Catalysed by riboflavin kinase / FMN adenylyltransferase: ribF.

Lysine biosynthesis, DAP aminotransferase pathway, aspartate => lysine (module M00527, partly present):
1. L-Aspartate <=> 4-Phospho-L-aspartate. Reaction R00480 (lysC), as in step 1 of module M00018.
2. 4-Phospho-L-aspartate <=> L-Aspartate 4-semialdehyde. Reaction R02291 (asd), as in step 2 of module M00018.
3. L-Aspartate 4-semialdehyde <=> (2S,4S)-4-Hydroxy-2,3,4,5-tetrahydrodipicolinate. L-Aspartate 4-semialdehyde + Pyruvate <=> (2S,4S)-4-Hydroxy-2,3,4,5-tetrahydrodipicolinate + H2O (R10147, EC 4.3.3.7). Catalysed by 4-hydroxy-tetrahydrodipicolinate synthase: dapA1 (CCANI_08605), dapA2 (CCANI_08745).
4. (2S,4S)-4-Hydroxy-2,3,4,5-tetrahydrodipicolinate <=> 2,3,4,5-Tetrahydrodipicolinate. 2,3,4,5-Tetrahydrodipicolinate + NAD+ + H2O <=> (2S,4S)-4-Hydroxy-2,3,4,5-tetrahydrodipicolinate + NADH + H+ (R04198, EC 1.17.1.8). Catalysed by 4-hydroxy-tetrahydrodipicolinate reductase: dapB (CCANI_08615). Alternatively: 2,3,4,5-Tetrahydrodipicolinate + NADP+ + H2O <=> (2S,4S)-4-Hydroxy-2,3,4,5-tetrahydrodipicolinate + NADPH + H+ (R04199, EC 1.17.1.8). Catalysed by 4-hydroxy-tetrahydrodipicolinate reductase: dapB.
5. 2,3,4,5-Tetrahydrodipicolinate <=> LL-2,6-Diaminoheptanedioate. Reaction R07613. No gene is listed for this step.
6. LL-2,6-Diaminoheptanedioate <=> meso-2,6-Diaminoheptanedioate (R02735, EC 5.1.1.7). Catalysed by diaminopimelate epimerase: dapF (CCANI_08480).
7. meso-2,6-Diaminoheptanedioate <=> L-Lysine. meso-2,6-Diaminoheptanedioate <=> L-Lysine + CO2 (R00451, EC 4.1.1.20). Catalysed by diaminopimelate decarboxylase: lysA (CCANI_05550).

Menaquinone biosynthesis, chorismate (+ polyprenyl-PP) => menaquinol (module M00116, partly present):
1. Chorismate <=> Isochorismate (R01717, EC 5.4.4.2). Catalysed by isochorismate synthase: dhbC (CCANI_06165).
2. Isochorismate <=> 2-Succinyl-5-enolpyruvyl-6-hydroxy-3-cyclohexene-1-carboxylate. Isochorismate + 2-Oxoglutarate <=> 2-Succinyl-5-enolpyruvyl-6-hydroxy-3-cyclohexene-1-carboxylate + CO2 (R08165, EC 2.2.1.9). Catalysed by 2-succinyl-5-enolpyruvyl-6-hydroxy-3-cyclohexene-1-carboxylate synthase: menD (CCANI_01460).
3. 2-Succinyl-5-enolpyruvyl-6-hydroxy-3-cyclohexene-1-carboxylate <=> (1R,6R)-6-Hydroxy-2-succinylcyclohexa-2,4-diene-1-carboxylate. Reaction R08166. No gene is listed for this step.
4. (1R,6R)-6-Hydroxy-2-succinylcyclohexa-2,4-diene-1-carboxylate <=> 2-Succinylbenzoate. 2-Succinylbenzoate + H2O <=> (1R,6R)-6-Hydroxy-2-succinylcyclohexa-2,4-diene-1-carboxylate (R04031, EC 4.2.1.113). Catalysed by o-succinylbenzoate synthase: ykfB (CCANI_01435).
5. 2-Succinylbenzoate <=> 2-Succinylbenzoyl-CoA. ATP + 2-Succinylbenzoate + CoA <=> AMP + Diphosphate + 2-Succinylbenzoyl-CoA (R04030, EC 6.2.1.26). Catalysed by o-succinylbenzoate---CoA ligase: menE (CCANI_01425).
6. 2-Succinylbenzoyl-CoA <=> 1,4-Dihydroxy-2-naphthoyl-CoA. 2-Succinylbenzoyl-CoA <=> 1,4-Dihydroxy-2-naphthoyl-CoA + H2O (R07263, EC 4.1.3.36). Catalysed by naphthoate synthase: menB (CCANI_01430).
7. 1,4-Dihydroxy-2-naphthoyl-CoA <=> 1,4-Dihydroxy-2-naphthoate. Reaction R07262. No gene is listed for this step.
8. 1,4-Dihydroxy-2-naphthoate + all-trans-Polyprenyl diphosphate <=> Demethylmenaquinol. all-trans-Polyprenyl diphosphate + 1,4-Dihydroxy-2-naphthoate <=> Demethylmenaquinol + Diphosphate + CO2 (R10757, EC 2.5.1.74). Catalysed by 1,4-dihydroxy-2-naphthoate polyprenyltransferase: menA (CCANI_01415).
9. Demethylmenaquinol <=> Menaquinol. Demethylmenaquinol + S-Adenosyl-L-methionine <=> Menaquinol + S-Adenosyl-L-homocysteine (R09736, EC 2.1.1.163). Catalysed by demethylmenaquinone methyltransferase / 2-methoxy-6-polyprenyl-1,4-benzoquinol methylase: ubiE1 (CCANI_01475).

Ornithine-ammonia cycle (module M00978, partly present):
1. Ammonia <=> L-Glutamine. ATP + L-Glutamate + Ammonia <=> ADP + Orthophosphate + L-Glutamine (R00253, EC 6.3.1.2). Catalysed by glutamine synthetase: glnA1 (CCANI_09965), glnA2 (CCANI_10005).
2. L-Glutamine <=> Carbamoyl phosphate. 2 ATP + L-Glutamine + HCO3- + H2O <=> 2 ADP + Orthophosphate + L-Glutamate + Carbamoyl phosphate (R00575, EC 6.3.5.5). Catalysed by carbamoyl-phosphate synthase large subunit: carB (CCANI_07745); carbamoyl-phosphate synthase small subunit: carA1 (CCANI_07750).
3. Carbamoyl phosphate <=> L-Citrulline. Carbamoyl phosphate + L-Ornithine <=> Orthophosphate + L-Citrulline (R01398, EC 2.1.3.3). Catalysed by ornithine carbamoyltransferase: argF (CCANI_06580).
4. L-Citrulline <=> N-(L-Arginino)succinate. ATP + L-Citrulline + L-Aspartate <=> AMP + Diphosphate + N-(L-Arginino)succinate (R01954, EC 6.3.4.5). Catalysed by argininosuccinate synthase: argG (CCANI_06590).
5. N-(L-Arginino)succinate <=> L-Arginine. N-(L-Arginino)succinate <=> Fumarate + L-Arginine (R01086, EC 4.3.2.1). Catalysed by argininosuccinate lyase: argH (CCANI_06595).
6. L-Arginine <=> CO2 + Ammonia. Reaction R13308. No gene is listed for this step.

Glyoxylate cycle (module M00012, partly present):
1. Acetyl-CoA + Oxaloacetate <=> Citrate. Citrate + CoA <=> Acetyl-CoA + H2O + Oxaloacetate (R00351, EC 2.3.3.1, 2.3.3.5). Catalysed by citrate synthase: gltA2 (CCANI_03765); 2-methylcitrate synthase: prpC2 (CCANI_02735).
2. Citrate <=> cis-Aconitate. Citrate <=> cis-Aconitate + H2O (R01325, EC 4.2.1.3). Catalysed by aconitate hydratase: acn (CCANI_07360).
3. cis-Aconitate <=> Isocitrate. Isocitrate <=> cis-Aconitate + H2O (R01900, EC 4.2.1.3). Catalysed by aconitate hydratase: acn.
4. Isocitrate <=> Glyoxylate. Reaction R00479. No gene is listed for this step.
5. Acetyl-CoA + Glyoxylate => (S)-Malate. Reaction R00472 or R00473 then R10612. No gene is listed for this step.
6. (S)-Malate <=> Oxaloacetate. (S)-Malate + NAD+ <=> Oxaloacetate + NADH + H+ (R00342, EC 1.1.1.37). Catalysed by malate dehydrogenase: mdh (CCANI_10835).

Trehalose biosynthesis, D-glucose-1P => trehalose (module M00565, partly present):
1. D-Glucose 1-phosphate <=> ADP-glucose. ATP + D-Glucose 1-phosphate <=> Diphosphate + ADP-glucose (R00948, EC 2.7.7.27). Catalysed by glucose-1-phosphate adenylyltransferase: glgC (CCANI_05235).
2. ADP-glucose <=> Amylose. Reaction R02421. No gene is listed for this step.
3. Amylose <=> Starch (R02110, EC 2.4.1.18). Catalysed by 1,4-alpha-glucan branching enzyme: glgB (CCANI_05780).
4. Starch <=> Maltodextrin. Starch + n H2O <=> (n+1) Maltodextrin (R11261, EC 3.2.1.68). Catalysed by isoamylase: glgX (CCANI_09390), iam (CCANI_11675).
5. Maltodextrin <=> 1-alpha-D-[(1->4)-alpha-D-Glucosyl](n-1)-alpha-D-glucopyranoside. Reaction R01824. No gene is listed for this step.
6. 1-alpha-D-[(1->4)-alpha-D-Glucosyl](n-1)-alpha-D-glucopyranoside <=> alpha,alpha-Trehalose. 1-alpha-D-[(1->4)-alpha-D-Glucosyl](n-1)-alpha-D-glucopyranoside + H2O <=> alpha,alpha-Trehalose + Maltodextrin (R11256, EC 3.2.1.141). Catalysed by maltooligosyltrehalose trehalohydrolase: treZ (CCANI_09435).

Phenylalanine biosynthesis, chorismate => phenylpyruvate => phenylalanine (module M00024, partly present):
1. Chorismate <=> Prephenate (R01715, EC 5.4.99.5). Catalysed by chorismate mutase: CCANI_03935.
2. Prephenate <=> Phenylpyruvate. Prephenate <=> Phenylpyruvate + H2O + CO2 (R01373, EC 4.2.1.51). Catalysed by prephenate dehydratase: pheA (CCANI_13190).
3. Phenylpyruvate <=> L-Phenylalanine. L-Phenylalanine + 2-Oxoglutarate <=> Phenylpyruvate + L-Glutamate (R00694, EC 2.6.1.9). Catalysed by histidinol-phosphate aminotransferase: pat, hisC, cobD.

Pantothenate biosynthesis, valine/L-aspartate => pantothenate (module M00119, partly present):
1. L-Valine <=> 3-Methyl-2-oxobutanoic acid. Reaction R01214 (ilvE), as in step 5 of module M00019.
2. 3-Methyl-2-oxobutanoic acid <=> 2-Dehydropantoate. Reaction R01226. No gene is listed for this step.
3. 2-Dehydropantoate <=> (R)-Pantoate. (R)-Pantoate + NADP+ <=> 2-Dehydropantoate + NADPH + H+ (R02472, EC 1.1.1.169). Catalysed by 2-dehydropantoate 2-reductase: CCANI_04970.
4. New starting compound: L-Aspartate <=> beta-Alanine. Reaction R00489. No gene is listed for this step.
5. (R)-Pantoate + beta-Alanine <=> Pantothenate. ATP + (R)-Pantoate + beta-Alanine <=> AMP + Diphosphate + Pantothenate (R02473, EC 6.3.2.1). Catalysed by pantoate--beta-alanine ligase: panC (CCANI_12255).

Zeaxanthin biosynthesis, lycopene => beta-carotene => zeaxanthin (module M01045, partly present):
1. Lycopene <=> gamma-Carotene (R05341, EC 5.5.1.19). Catalysed by lycopene beta-cyclase: crtL (CCANI_07425).
2. gamma-Carotene <=> beta-Carotene (R03824, EC 5.5.1.19). Catalysed by lycopene beta-cyclase: crtL.
3. beta-Carotene <=> beta-Cryptoxanthin. Reaction R07558. No gene is listed for this step.
4. beta-Cryptoxanthin <=> Zeaxanthin. Reaction R07559. No gene is listed for this step.

Further reactions:
- Malonyl-CoA <=> 3,5,7,9,11,13,15-Heptaoxo-hexadecanoyl-[acp]. 8 Malonyl-CoA + Acyl-carrier protein <=> 3,5,7,9,11,13,15-Heptaoxo-hexadecanoyl-[acp] + 8 CO2 + 8 CoA (R09258, EC 2.3.1.-). Catalysed by minimal PKS acyl carrier protein: CCANI_10135.
- 3,5,7,9,11,13,15-Heptaoxo-hexadecanoyl-[acp] <=> 7,9,12-Octaketide intermediate 1 (R09259). Catalysed by minimal PKS acyl carrier protein: CCANI_10135.
- Malonamoyl-[acyl-carrier protein] + Malonyl-CoA <=> 18-Carbamoyl-3,5,7,9,11,13,15,17-octaoxooctadecanoyl-[acp]. Malonamoyl-[acyl-carrier protein] + 8 Malonyl-CoA <=> 18-Carbamoyl-3,5,7,9,11,13,15,17-octaoxooctadecanoyl-[acp] + 8 CO2 + 8 CoA (R11516, EC 2.3.1.260). Catalysed by minimal PKS acyl carrier protein: CCANI_10135.
- Malonyl-CoA <=> 3,5,7,9,11,13,15,17,19-Nonaoxo-eicosanoyl-[acp]. 10 Malonyl-CoA + Acyl-carrier protein <=> 3,5,7,9,11,13,15,17,19-Nonaoxo-eicosanoyl-[acp] + 10 CO2 + 10 CoA (R06643, EC 2.3.1.235, 2.3.1.-). Catalysed by minimal PKS acyl carrier protein: CCANI_10135.
- Acetyl-CoA <=> Acetoacetyl-CoA. 2 Acetyl-CoA <=> CoA + Acetoacetyl-CoA (R00238, EC 2.3.1.9). Catalysed by acetyl-CoA C-acetyltransferase: CCANI_01585.
- Hydrogen peroxide <=> Oxygen. 2 Hydrogen peroxide <=> Oxygen + 2 H2O (R00009, EC 1.11.1.6). Catalysed by catalase: katA (CCANI_00670).
- Glycine <=> L-Serine. 5,10-Methylenetetrahydrofolate + Glycine + H2O <=> Tetrahydrofolate + L-Serine (R00945, EC 2.1.2.1). Catalysed by glycine hydroxymethyltransferase: glyA1 (CCANI_04690).
- Glycine <=> Ammonia. Glycine + Tetrahydrofolate + NAD+ <=> 5,10-Methylenetetrahydrofolate + Ammonia + CO2 + NADH + H+ (R01221, EC 1.4.1.27). Catalysed by dihydrolipoyl dehydrogenase: lpd (CCANI_00980).
- 2-Methoxy-6-all-trans-polyprenyl-1,4-benzoquinol <=> 5-Methoxy-2-methyl-3-(all-trans-polyprenyl)benzene-1,4-diol. S-Adenosyl-L-methionine + 2-Methoxy-6-all-trans-polyprenyl-1,4-benzoquinol <=> S-Adenosyl-L-homocysteine + 5-Methoxy-2-methyl-3-(all-trans-polyprenyl)benzene-1,4-diol (R09737, EC 2.1.1.201). Catalysed by demethylmenaquinone methyltransferase / 2-methoxy-6-polyprenyl-1,4-benzoquinol methylase: ubiE1.
- D-Fructose 6-phosphate <=> D-Mannose 6-phosphate. D-Mannose 6-phosphate <=> D-Fructose 6-phosphate (R00772, EC 5.3.1.8). Catalysed by mannose-6-phosphate isomerase: manA (CCANI_03210).
- D-Mannose 6-phosphate <=> D-Mannose 1-phosphate (R01818, EC 5.4.2.8). Catalysed by phosphomannomutase: CCANI_02700, algC (CCANI_03200), CCANI_10465.
- D-Mannose 1-phosphate <=> GDP-mannose. GTP + D-Mannose 1-phosphate <=> Diphosphate + GDP-mannose (R00885, EC 2.7.7.13). Catalysed by mannose-1-phosphate guanylyltransferase: hddC (CCANI_03180).
- Uroporphyrinogen III <=> Precorrin 2. 2 S-Adenosyl-L-methionine + Uroporphyrinogen III <=> 2 S-Adenosyl-L-homocysteine + Precorrin 2 (R03194, EC 2.1.1.107). Catalysed by uroporphyrin-III C-methyltransferase: sumT (CCANI_08815); uroporphyrinogen III methyltransferase / synthase: nasF.
- Indoleglycerol phosphate <=> Indole. Indoleglycerol phosphate <=> Indole + D-Glyceraldehyde 3-phosphate (R02340, EC 4.2.1.20). Catalysed by tryptophan synthase alpha chain: trpA; tryptophan synthase beta chain: trpB1, trpB2.
- L-Methionine <=> S-Adenosyl-L-methionine. Orthophosphate + Diphosphate + S-Adenosyl-L-methionine <=> ATP + L-Methionine + H2O (R00177, EC 2.5.1.6). Catalysed by S-adenosylmethionine synthetase: metK (CCANI_07705).
- delta-Carotene <=> alpha-Carotene (R06962, EC 5.5.1.19). Catalysed by lycopene beta-cyclase: crtL.
- Fe-coproporphyrin III <=> Heme. Fe-coproporphyrin III + 2 S-Adenosyl-L-methionine <=> Heme + 2 CO2 + 2 5'-Deoxyadenosine + 2 L-Methionine (R12002, EC 1.3.98.6). Catalysed by AdoMet-dependent heme synthase: albA1 (CCANI_10895).
- Fe-coproporphyrin III <=> Heme. Fe-coproporphyrin III + 2 Hydrogen peroxide <=> Heme + 2 CO2 + 4 H2O (R11522, EC 1.3.98.5). Catalysed by hydrogen peroxide-dependent heme synthase: CCANI_08155.
- L-Arogenate <=> L-Phenylalanine. L-Arogenate <=> L-Phenylalanine + H2O + CO2 (R00691, EC 4.2.1.51). Catalysed by prephenate dehydratase: pheA.
- trans,trans-Farnesyl diphosphate <=> di-trans,poly-cis-Undecaprenyl diphosphate. trans,trans-Farnesyl diphosphate + 8 Isopentenyl diphosphate <=> di-trans,poly-cis-Undecaprenyl diphosphate + 8 Diphosphate (R06447, EC 2.5.1.31). Catalysed by undecaprenyl diphosphate synthase: CCANI_10255.
- Propanoyl-CoA + Malonyl-CoA <=> 3,5,7,9,11,13,15,17,19-Nonaoxo-henicosanoyl-[acp]. Propanoyl-CoA + 9 Malonyl-CoA + Acyl-carrier protein <=> 3,5,7,9,11,13,15,17,19-Nonaoxo-henicosanoyl-[acp] + 9 CO2 + 9 CoA (R06644, EC 2.3.1.-). Catalysed by minimal PKS acyl carrier protein: CCANI_10135.
- Acetyl-CoA <=> Malonyl-CoA. ATP + Acetyl-CoA + HCO3- <=> ADP + Orthophosphate + Malonyl-CoA (R00742, EC 6.4.1.2). Catalysed by acetyl-CoA/propionyl-CoA/long-chain acyl-CoA carboxylase, biotin carboxylase, biotin carboxyl carrier protein: accC (CCANI_02745).
- Acetate <=> Acetyl-CoA. ATP + Acetate + CoA <=> AMP + Diphosphate + Acetyl-CoA (R00235, EC 6.2.1.1). Catalysed by acetyl-CoA synthetase: acsA (CCANI_01605).
- Acetaldehyde <=> Acetate. Acetaldehyde + NADP+ + H2O <=> Acetate + NADPH + H+ (R00711, EC 1.2.1.-). Catalysed by aldehyde dehydrogenase: aldB (CCANI_12720).
